One subsystem of 140407_iJO1366_reduced_DM (dmccloskey/SBaaS), a genome-scale metabolic model of Escherichia coli str. K-12 substr. MG1655: 18 reactions and 28 genes.

reaction | equation | compartment | EC | gene rule | PMID
5-Methylthio-D-ribose transport via proton symport (periplasm) | H+ [cytoplasm] + 5-Methylthio-D-ribose [cytoplasm] -> 5-Methylthio-D-ribose [periplasm] + H+ [periplasm] | several | - | - | -
D-alanyl-D-alanine (DalaDala) transport via ABC system (periplasm) | H2O [cytoplasm] + ATP [cytoplasm] + D-Alanyl-D-alanine [periplasm] -> ADP [cytoplasm] + H+ [cytoplasm] + Phosphate [cytoplasm] + D-Alanyl-D-alanine [cytoplasm] | several | - | (ddpA [b1487] and ddpB [b1486] and ddpC [b1485] and ddpD [b1484] and ddpF [b1483]) or (dppA [b3544] and dppB [b3543] and dppC [b3542] and dppD [b3541] and dppF [b3540]) | -
Cob(1)alamin transport via ABC system (periplasm) | ATP [cytoplasm] + Cob(I)alamin [periplasm] + H2O [cytoplasm] -> Phosphate [cytoplasm] + ADP [cytoplasm] + H+ [cytoplasm] + Cob(I)alamin [cytoplasm] | several | 3.6.3.33 | btuC [b1711] and btuD [b1709] and btuF [b0158] | -
D-alanine transport in via proton symport (periplasm) | H+ [periplasm] + D-Alanine [periplasm] -> D-Alanine [cytoplasm] + H+ [cytoplasm] | several | - | cycA [b4208] | -
D-glucose transport via PEP:Pyr PTS (periplasm) | D-Glucose [periplasm] + Phosphoenolpyruvate [cytoplasm] -> Pyruvate [cytoplasm] + D-Glucose 6-phosphate [cytoplasm] | several | - | (crr [b2417] and malX [b1621] and ptsH [b2415] and ptsI [b2416]) or (crr [b2417] and ptsG [b1101] and ptsH [b2415] and ptsI [b2416]) or (manX [b1817] and manY [b1818] and manZ [b1819] and ptsH [b2415] and ptsI [b2416]) | -
phosphatidylethanolamine transport via ABC system (n-C16:0, periplasm) | ATP [cytoplasm] + phosphatidylethanolamine (dihexadecanoyl, n-C16:0) [cytoplasm] + H2O [cytoplasm] -> Phosphate [cytoplasm] + ADP [cytoplasm] + H+ [cytoplasm] + phosphatidylethanolamine (dihexadecanoyl, n-C16:0) [periplasm] | several | - | msbA [b0914] | -
phosphatidylethanolamine transport via ABC system (n-C16:1, periplasm) | H2O [cytoplasm] + ATP [cytoplasm] + phosphatidylethanolamine (dihexadec-9enoyl, n-C16:1) [cytoplasm] -> Phosphate [cytoplasm] + phosphatidylethanolamine (dihexadec-9enoyl, n-C16:1) [periplasm] + ADP [cytoplasm] + H+ [cytoplasm] | several | - | msbA [b0914] | -
phosphatidylethanolamine transport via ABC system (n-C18:1, periplasm) | phosphatidylethanolamine (dioctadec-11-enoyl, n-C18:1) [cytoplasm] + ATP [cytoplasm] + H2O [cytoplasm] -> Phosphate [cytoplasm] + phosphatidylethanolamine (dioctadec-11-enoyl, n-C18:1) [periplasm] + H+ [cytoplasm] + ADP [cytoplasm] | several | - | msbA [b0914] | -
phosphatidylglycerol transport via ABC system (n-C16:0, periplasm) | H2O [cytoplasm] + Phosphatidylglycerol (dihexadecanoyl, n-C16:0) [cytoplasm] + ATP [cytoplasm] -> ADP [cytoplasm] + H+ [cytoplasm] + Phosphate [cytoplasm] + Phosphatidylglycerol (dihexadecanoyl, n-C16:0) [periplasm] | several | - | msbA [b0914] | -
phosphatidylglycerol transport via ABC system (n-C16:1, periplasm) | H2O [cytoplasm] + ATP [cytoplasm] + Phosphatidylglycerol (dihexadec-9-enoyl, n-C16:1) [cytoplasm] -> Phosphate [cytoplasm] + Phosphatidylglycerol (dihexadec-9-enoyl, n-C16:1) [periplasm] + ADP [cytoplasm] + H+ [cytoplasm] | several | - | msbA [b0914] | -
phosphatidylglycerol transport via ABC system (n-C18:1, periplasm) | H2O [cytoplasm] + Phosphatidylglycerol (dioctadec-11-enoyl, n-C18:1) [cytoplasm] + ATP [cytoplasm] -> Phosphate [cytoplasm] + ADP [cytoplasm] + H+ [cytoplasm] + Phosphatidylglycerol (dioctadec-11-enoyl, n-C18:1) [periplasm] | several | - | msbA [b0914] | -
ACt2rpp_reverse | Acetate [cytoplasm] + H+ [cytoplasm] -> H+ [periplasm] + Acetate [periplasm] | several | - | - | -
CO2tpp_reverse | CO2 [cytoplasm] -> CO2 [periplasm] | several | - | none (spontaneous) | -
GLYCtpp_reverse | Glycerol [periplasm] -> Glycerol [cytoplasm] | several | - | glpF [b3927] (can also be spontaneous) | -
H2Otpp_reverse | H2O [cytoplasm] -> H2O [periplasm] | several | - | aqpZ [b0875] (can also be spontaneous) | -
MEOHtrpp_reverse | Methanol [cytoplasm] -> Methanol [periplasm] | several | - | none (spontaneous) | -
glycolate transport via sodium symport (periplasm) | Glycolate [periplasm] + Sodium [periplasm] -> Glycolate [cytoplasm] + Sodium [cytoplasm] | several | - | actP [b4067] | -
GLYCLTt2rpp_reverse | H+ [cytoplasm] + Glycolate [cytoplasm] -> H+ [periplasm] + Glycolate [periplasm] | several | - | lldP [b3603] or glcA [b2975] | -

Genes: ddpA, ddpB, ddpC, ddpD, ddpF, dppA, dppB, dppC, dppD, dppF, btuC, btuD, btuF, cycA, crr, malX, ptsH, ptsI, ptsG, manX, manY, manZ, actP, msbA, lldP, glcA, glpF, aqpZ

Subsystem: Transport, Inner Membrane